AGORA2 Helicobacter pylori Hp H 23: Biotin metabolism
Organism: Helicobacter pylori Hp H 23
8 reactions and 8 genes.
Reactions are grouped by the subsystem they have in other AGORA2 strains.

1. 8-amino-7-oxononanoate synthase, EC 2.3.1.47
   L-alanine + H+ + Pimeloyl-CoA ⇌ 8-Amino-7-oxononanoate + CO2 + CoA  (cytoplasm)

2. adenosylmethionine-8-amino-7-oxononanoate transaminase, EC 2.6.1.62
   8-Amino-7-oxononanoate + S-Adenosyl-L-methionine ⇌ S-Adenosyl-4-methylthio-2-oxobutanoate + 7,8-Diaminononanoate  (cytoplasm)
   Genes: 992068.3.934.peg

3. dethiobiotin synthase, EC 6.3.3.3
   ATP + CO2 + 7,8-Diaminononanoate → ADP + Dethiobiotin + 3 H+ + phosphate  (cytoplasm)
   Genes: 992068.3.220.peg

4. Biotin synthase, EC 2.8.1.6
   S-Adenosyl-L-methionine + Dethiobiotin + Sulfur → Biotin + 5-Deoxyadenosine + H+ + L-methionine  (cytoplasm)
   Genes: 992068.3.1614.peg

5. Biotin sulfoxide reductase, EC 1.-.-.-
   d-biotin d-sulfoxide + H+ + NADH → Biotin + H2O + NAD+  (cytoplasm)
   Genes: WP_000028260.1 or AYS70_RS02880

6. Biotin sulfoxide reductase, EC 1.-.-.-
   d-biotin d-sulfoxide + H+ + NADPH → Biotin + H2O + NADP+  (cytoplasm)
   Genes: AYS70_RS02880 or WP_000028260.1

7. biotin-carboxyl-carrier-protein:carbon-dioxide ligase (ADP-forming)
   Holocarboxylase (biotin covalent bound to Lys residue of apoC) + ATP + Bicarbonate → ADP + Carboxybiotin-carboxyl-carrier protein + H+ + phosphate  (cytoplasm)
   Genes: AYS70_RS02695 and unknown gene and AYS70_RS02700 and unknown gene

8. Malonyl-CoA methyltransferase BioC, EC 2.1.1.197
   S-Adenosyl-L-methionine + Malonyl-CoA → S-Adenosyl-L-homocysteine + Malonyl-CoA methyl ester  (cytoplasm)
   Genes: 992068.3.1477_2.peg

Genes: 992068.3.934.peg, WP_000028260.1, AYS70_RS02880, AYS70_RS02695, AYS70_RS02700, 992068.3.1614.peg, 992068.3.220.peg, 992068.3.1477_2.peg